blankName (saracardoso/Metabolic_Models): Cysteine and methionine metabolism
Organism: Homo sapiens
40 reactions and 39 genes.

1. MAR03877, EC 3.3.1.1
   H2O + SAH -> adenosine + homocysteine  (cytosol)
   Genes: AHCY or AHCYL2 or AHCYL1
   Evidence: PMID 8093102 Closed in the default model.

2. MAR03879, EC 4.2.1.22
   homocysteine + serine -> H2O + L-cystathionine  (cytosol)
   Genes: CBS
   Evidence: PMID 681363 Closed in the default model.

3. MAR03881, EC 4.4.1.1
   H2O + L-cystathionine -> 2-oxobutyrate + cysteine + H+ + NH3  (cytosol)
   Genes: CTH
   Evidence: PMID 10212249, 629532

4. MAR03912, EC 2.6.1.1, 2.6.1.3
   AKG + cysteine <-> glutamate + mercaptopyruvate  (cytosol)
   Genes: GOT1 or GOT2
   Evidence: PMID 7426616, 7719646

5. MAR05391, EC 2.6.1.5
   4-methylthio-2-oxobutanoic acid + glutamate -> AKG + methionine  (cytosol)
   Genes: TAT Closed in the default model.

6. MAR08066, EC 2.6.1.1, 2.6.1.3
   3-sulfopyruvate + glutamate <-> AKG + L-cysteate  (cytosol)
   Genes: GOT1 or GOT2

7. MAR03875, EC 2.5.1.6
   ATP + H2O + methionine -> Pi + PPi + SAM  (cytosol)
   Genes: MAT2B or MAT1A or MAT2A
   Evidence: PMID 7213623

8. MAR05390, EC 1.4.3.2
   H2O + methionine + O2 -> 4-methylthio-2-oxobutanoic acid + H+ + H2O2 + NH3  (cytosol)
   Genes: IL4I1

9. Methionine Transaminase (MAR09953), EC 3.1.1.3
   methionine + pyruvate -> alanine + 4-Methyl-Thio-Oxo-Butyrate  (cytosol)
   Evidence: PMID 1770796, 3689352, 7848263, 619045 Closed in the default model.

10. Methionine Decarboxylase (MAR09954), EC 3.1.1.3
   H+ + 4-Methyl-Thio-Oxo-Butyrate -> CO2 + 3-Methyl-Thio-Propionate  (cytosol)
   Evidence: PMID 100496, 619045 Closed in the default model.

11. MAR03928, EC 2.8.1.2
   H+ + mercaptopyruvate + sulfite -> H2S2O3 + pyruvate  (cytosol)
   Genes: MPST or TST
   Evidence: PMID 1953758, 851908 Closed in the default model.

12. L-Cysteine L-Homocysteine-Lyase (Deaminating) (MAR02027), EC 4.4.1.1
   cysteine + H2O <-> H+ + H2S + NH4+ + pyruvate  (cytosol)
   Genes: CTH
   Evidence: PMID 10212249, 629532

13. MAR04323, EC 4.2.1.22
   H+ + H2S + serine -> cysteine + H2O  (cytosol)
   Genes: CBS
   Evidence: PMID 681363 Closed in the default model.

14. MAR03995, EC 1.8.1.9
   cystine + H+ + NADPH <-> 2 cysteine + NADP+  (cytosol)
   Genes: ATG9B or TXNRD2 or TXNRD3 or TXNRD1
   Evidence: PMID 18042542

15. MAR04302, EC 4.4.1.1, 4.4.1.8
   cysteine + H2O -> 2 H+ + H2S + NH3 + pyruvate  (cytosol)
   Genes: CTH
   Evidence: PMID 10212249, 629532

16. MAR08685
   3-mercaptolactate + cysteine + NAD+ -> 3-mercaptolactate-cysteine-disulfide + H+ + NADH  (cytosol)

17. Formation of Sulfocysteine (MAR08993)
   cysteine + H+ + sulfite -> S-Sulfo-L-Cysteine  (cytosol)
   Evidence: PMID 2621485 Closed in the default model.

18. MAR06515, EC 2.8.1.2
   mercaptopyruvate + sulfite -> pyruvate + thiosulfate  (cytosol)
   Genes: MPST or TST

19. MAR06518, EC 2.8.1.2
   hydrogen-cyanide + mercaptopyruvate -> H+ + pyruvate + thiocyanate  (cytosol)
   Genes: MPST or TST

20. MAR06519, EC 1.1.1.27
   3-mercaptolactate + NAD+ <-> H+ + mercaptopyruvate + NADH  (cytosol)
   Genes: LDHB or UEVLD or LDHC or LDHAL6A or LDHAL6B

21. MAR03917, EC 2.1.1.13
   5-methyl-THF + homocysteine -> H+ + methionine + THF  (cytosol)
   Genes: MTR
   Evidence: PMID 7961628, 9013615

22. MAR03920, EC 3.1.1.2
   H2O + homocysteine-thiolactone <-> H+ + homocysteine  (cytosol)
   Genes: PON1 or PON3 or PON2
   Evidence: PMID 12234471, 11226414

23. Formation of Homocystine (MAR11299)
   2 GSH + L-Homocystine <-> GSSG + 2 homocysteine  (cytosol)
   Evidence: PMID 6808450, 24302617

24. MAR03919, EC 3.5.1.14
   H2O + N-acetylmethionine -> acetate + methionine  (cytosol)
   Genes: ABHD14A-ACY1 or ACY1
   Evidence: PMID 9518469 Closed in the default model.

25. MAR03996, EC 1.8.1.6
   cystine + H+ + NADH -> 2 cysteine + NAD+  (cytosol) Closed in the default model.

26. MAR05381
   PAPS + thioredoxin -> 2 H+ + oxidized thioredoxin + PAP + sulfite  (cytosol)
   Genes: SULT1A3 Closed in the default model.

27. MAR05385, EC 5.3.1.23
   methylthioribose-1p -> S-methyl-5-thio-D-ribulose-1-phosphate  (cytosol)
   Genes: MRI1

28. MAR05386, EC 4.2.1.109
   S-methyl-5-thio-D-ribulose-1-phosphate -> 2,3-diketo-5-methylthiopentyl-1-phosphate + H2O  (cytosol)
   Genes: APIP

29. Acireductone Synthase (MAR05387), EC 3.1.3.77
   2,3-diketo-5-methylthiopentyl-1-phosphate + H2O -> 1,2-dihydroxy-5-(methylthio)pent-1-en-3-one + Pi  (cytosol)
   Genes: ENOPH1
   Evidence: PMID 21749716

30. Acireductone Dixoygenase 1 (MAR05389), EC 1.13.11.54
   1,2-dihydroxy-5-(methylthio)pent-1-en-3-one + O2 -> 4-methylthio-2-oxobutanoic acid + formate + 2 H+  (cytosol)
   Genes: ADI1
   Evidence: PMID 21749716

31. MAR05418, EC 2.3.1.1
   CoA + H+ + N-acetylmethionine -> acetyl-CoA + methionine  (mitochondria)
   Genes: NAGS
   Evidence: PMID 12594532, 12459178 Closed in the default model.

32. MAR05419, EC 2.3.1.1
   CoA + H+ + N-acetyl-L-cysteine <-> acetyl-CoA + cysteine  (mitochondria)
   Genes: NAGS
   Evidence: PMID 8898873, 7126172

33. MAR06520, EC 2.8.1.1
   hydrogen-cyanide + thiosulfate -> H+ + sulfite + thiocyanate  (mitochondria)
   Genes: MPST or TST
   Evidence: PMID 1953758, 9070219 Closed in the default model.

34. MAR04189, EC 1.8.3.1
   H2O + O2 + sulfite -> H2O2 + sulfate  (mitochondria)
   Genes: SUOX
   Evidence: PMID 12763039, 16475804, 17459792 Closed in the default model.

35. MAR08062
   dehydroalanine + NADPH + PAPS -> L-cysteate + NADP+ + PAP  (cytosol)
   Genes: SULT1A3 Closed in the default model.

36. MAR08068, EC 1.1.1.37
   (S)-3-sulfolactate + NAD+ <-> 3-sulfopyruvate + H+ + NADH  (cytosol)
   Genes: MDH1 or MDH1B

37. MAR08069, EC 1.1.1.37
   (S)-3-sulfolactate + NAD+ <-> 3-sulfopyruvate + H+ + NADH  (mitochondria)
   Genes: MDH2

38. MAR08067, EC 2.6.1.1, 2.6.1.3
   3-sulfopyruvate + glutamate <-> AKG + L-cysteate  (mitochondria)
   Genes: GOT2

39. MAR08682
   cystine + 2 GSH -> 2 cysteine + GSSG  (cytosol) Closed in the default model.

40. Hypotaurine Oxidase, Extracellular (MAR08974)
   O2 + 2 hypotaurine -> 2 taurine  (extracellular) Closed in the default model.